Carbon fixation in photosynthetic organisms in Dialister sp. CAG:486 (metagenomic species pangenome msp_0426)
Subsystem of Gut microbiome atlas model msp_0426, a genome-scale metabolic model of Dialister sp. CAG:486 (metagenomic species pangenome msp_0426). It holds 3 reactions.
The model file names no subsystems; reactions are grouped by the subsystem or pathway that their identifiers have in BiGG, VMH, KEGG or MetaCyc, so a group may be only a fragment of its pathway.

- H2O + CO2 + D-Ribulose 1,5-bisphosphate => 2 H+ + 2 3-Phosphoglycerate in the cytosol. D-Ribulose 1,5-bisphosphate carboxy-lyase (dimerizing) (EC 4.1.1.39), no gene assigned.
- D-fructose-6-phosphate + Glyceraldehyde3-phosphate <=> D-Xylulose5-phosphate + D-Erythrose4-phosphate in the cytosol. D-Fructose 6-phosphate:D-glyceraldehyde-3-phosphate glycolaldehyde (EC 2.2.1.1), no gene assigned.
- Sedoheptulose 1,7-bisphosphate <=> Glycerone-phosphate + D-Erythrose4-phosphate in the cytosol. Sedoheptulose 1,7-bisphosphate D-glyceraldehyde-3-phosphate-lyase (EC 4.1.2.13), no gene assigned.